AGORA2 Staphylococcus aureus subsp aureus C160: Starch and sucrose metabolism
Organism: Staphylococcus aureus subsp aureus C160
5 reactions and 4 genes.

reaction | equation | compartment | EC | gene rule | PMID
beta-fructofuranosidase | H2O + Sucrose 6-phosphate -> D-Fructose + D-Glucose 6-phosphate | cytosol | 3.2.1.26 | - | -
Alpha-Glucosidase | H2O + Maltose -> 2 D-glucose | cytosol | 3.2.1.20 | SFAG_RS15280 | -
maltose-6-phosphate hydrolase | H2O + Maltose 6-phosphate -> D-Glucose 6-phosphate + D-glucose | cytosol | 3.2.1.122 | - | -
maltose O-acetyltransferase | Acetyl-CoA + Maltose <-> Acetyl-maltose + CoA | cytosol | 2.3.1.79 | SFAG_RS07555 or SFAG_RS08875 | -
trehalose-6-phosphate hydrolase | H2O + alpha,alpha-Trehalose 6-phosphate -> D-Glucose 6-phosphate + D-glucose | cytosol | 3.2.1.93 | SFAG_RS10335 | -